One subsystem of AC (cumbof/muODE), a genome-scale metabolic model of an organism or community that the file does not name: 22 reactions and 1 gene.

reaction | equation | compartment | EC | gene rule | PMID
Succinyl-CoA:acetyl-CoA C-acyltransferase | CoA + 3-Oxoadipyl-CoA → Acetyl-CoA + Succinyl-CoA | cytosol | 2.3.1.16, 2.3.1.9 | CP102254_1_2108 | -
Acetyl-CoA:acetyl-CoA C-acetyltransferase | 2 Acetyl-CoA ⇌ CoA + Acetoacetyl-CoA | cytosol | 2.3.1.16, 2.3.1.9 | CP102254_1_2108 | -
acetyl-CoA:propanoyl-CoA 2-C-acetyltransferase | Acetyl-CoA + Propionyl-CoA ⇌ CoA + 2-Methylacetoacetyl-CoA | cytosol | 2.3.1.16, 2.3.1.9 | CP102254_1_2108 | -
butanoyl-CoA:acetyl-CoA C-butanoyltransferase | Acetyl-CoA + Butyryl-CoA ⇌ CoA + 3-Oxohexanoyl-CoA | cytosol | 2.3.1.16, 2.3.1.9 | CP102254_1_2108 | -
Octanoyl-CoA:acetyl-CoA C-acyltransferase | Acetyl-CoA + Octanoyl-CoA ⇌ CoA + 3-Oxodecanoyl-CoA | cytosol | 2.3.1.16, 2.3.1.9 | CP102254_1_2108 | -
myristoyl-CoA:acetylCoA C-myristoyltransferase | Acetyl-CoA + Myristoyl-CoA ⇌ CoA + 3-Oxopalmitoyl-CoA | cytosol | 2.3.1.16, 2.3.1.9 | CP102254_1_2108 | -
Decanoyl-CoA:acetyl-CoA C-acyltransferase | Acetyl-CoA + Decanoyl-CoA ⇌ CoA + 3-Oxododecanoyl-CoA | cytosol | 2.3.1.16, 2.3.1.9 | CP102254_1_2108 | -
Hexanoyl-CoA:acetyl-CoA C-acyltransferase | Acetyl-CoA + Hexanoyl-CoA ⇌ CoA + 3-Oxooctanoyl-CoA | cytosol | 2.3.1.16, 2.3.1.9 | CP102254_1_2108 | -
rxn03796 | CoA + Benzoyl acetyl-CoA ⇌ H+ + Acetyl-CoA + Benzoyl-CoA | cytosol | 2.3.1.16, 2.3.1.9 | CP102254_1_2108 | -
Acyl-CoA:acetyl-CoA C-acyltransferase | Acetyl-CoA + Acyl-CoA ⇌ CoA + 3-Oxoacyl-CoA | cytosol | 2.3.1.16, 2.3.1.9 | CP102254_1_2108 | -
Lauroyl-CoA:acetyl-CoA C-acyltransferase | Acetyl-CoA + Lauroyl-CoA ⇌ CoA + 3-Oxotetradecanoyl-CoA | cytosol | 2.3.1.16, 2.3.1.9 | CP102254_1_2108 | -
rxn07681 | Acetyl-CoA + OPC6-CoA ⇌ CoA + 3-Oxo-OPC8-CoA | cytosol | 2.3.1.16, 2.3.1.9 | CP102254_1_2108 | -
rxn07685 | Acetyl-CoA + OPC4-CoA ⇌ CoA + 3-Oxo-OPC6-CoA | cytosol | 2.3.1.16, 2.3.1.9 | CP102254_1_2108 | -
rxn07689 | Acetyl-CoA + (+)-7-Isojasmonic acid CoA ⇌ CoA + 3-Oxo-OPC4-CoA | cytosol | 2.3.1.16, 2.3.1.9 | CP102254_1_2108 | -
rxn07727 | Acetyl-CoA + (4Z,7Z,10Z,13Z,16Z,19Z)-Docosahexaenoyl-CoA ⇌ CoA + (6Z,9Z,12Z,15Z,18Z,21Z)-3-Oxotetracosahexa-6,9,12,15,18,21-enoyl-CoA | cytosol | 2.3.1.16, 2.3.1.9 | CP102254_1_2108 | -
rxn07743 | Acetyl-CoA + (4Z,7Z,10Z,13Z,16Z)-Docosapentaenoyl-CoA ⇌ CoA + (6Z,9Z,12Z,15Z,18Z)-3-Oxotetracosapenta-6,9,12,15,18-enoyl-CoA | cytosol | 2.3.1.16, 2.3.1.9 | CP102254_1_2108 | -
7-methyl-3-oxo-6-octenoyl-CoA:acetyl-CoA C-acyltransferase | CoA + 7-Methyl-3-oxo-6-octenoyl-CoA ⇌ Acetyl-CoA + 5-Methylhex-4-enoyl-CoA | cytosol | 2.3.1.16, 2.3.1.9 | CP102254_1_2108 | -
3-methylcrotonyl-CoA:acetyl-CoA C-acyltransferase | CoA + 5-Methyl-3-oxo-4-hexenoyl-CoA ⇌ H+ + Acetyl-CoA + Dimethylacryloyl-CoA | cytosol | 2.3.1.16, 2.3.1.9 | CP102254_1_2108 | -
Isopentenyl-diphosphate delta3-delta2-isomerase | Isopentenyldiphosphate ⇌ DMAPP | cytosol | 5.3.3.2 | - | -
acetyl-CoA C-acyltransferase, putative / 3-ketoacyl-CoA thiolase, putative | CoA + 3alpha,7alpha-Dihydroxy-5beta-24-oxocholestanoyl-CoA → Propionyl-CoA + Chenodeoxyglycocholoyl-CoA | cytosol | 2.3.1.16, 2.3.1.9 | CP102254_1_2108 | -
3-ketoacyl-CoA thiolase | CoA + 3-Oxostearoyl-CoA → H+ + Acetyl-CoA + Palmitoyl-CoA | cytosol | 2.3.1.16, 2.3.1.9 | CP102254_1_2108 | -
Isopentenyl phosphate isomerase | Isopentenyl phosphate ⇌ DMAP | cytosol | 5.3.3.2 | - | -

Subsystem: mevalonate pathway I